Nitrogen metabolism in Prochlorococcus marinus (strain MIT 9301)
Subsystem of Path2Models BMID000000141747, a genome-scale metabolic model of Prochlorococcus marinus (strain MIT 9301). It holds 9 reactions and 6 genes.
The model assigns no subsystems; reactions are grouped by the KEGG pathway of their KEGG reaction, so a group may be only a fragment of its pathway. Arrows are two-way because the pipeline did not curate directions.

reaction | equation | compartment | EC | gene rule | PMID
MNXR32767_i: L-Glutamate:ammonia ligase (ADP-forming) | H(+) + L-glutamine zwitterion + ADP + phosphate <-> NH4(+) + ATP + L-glutamate | intracellular | 6.3.1.2 | P9301_09391 | -
MNXR35431_i: L-glutamate:ferredoxin oxidoreductase (transaminating) | 2 H(+) + 2 reduced ferredoxin + 2-oxoglutarate + L-glutamine zwitterion <-> 2 oxidized ferredoxin + 2 L-glutamate | intracellular | 1.4.7.1 | P9301_17041 | -
MNXR56267_i: reduced ferredoxin:dinitrogen oxidoreductase (ATP-hydrolysing) | 8 H(+) + 8 reduced ferredoxin + 16 H2O + 16 ATP + dinitrogen <-> 2 NH4(+) + 8 oxidized ferredoxin + 16 ADP + 16 phosphate + H2 | intracellular | 1.18.6.1 | P9301_13731 | -
MNXR14622_i: Nitrile aminohydrolase | 2 H2O + a nitrile <-> NH4(+) + fatty acid anion | intracellular | 3.5.5.1, 3.5.5.2, 3.5.5.5, 3.5.5.7 | P9301_06411 or P9301_13131 | -
MNXR59798_i: Reduced flavodoxin:dinitrogen oxidoreductase (ATP-hydrolysing) | H2O + ATP + 6 a reduced flavodoxin + dinitrogen <-> 2 NH4(+) + 6 an oxidized flavodoxin + ADP + phosphate | intracellular | 1.19.6.1 | P9301_13731 | -
MNXR32818_i: L-glutamate:NAD+ oxidoreductase (deaminating) | H2O + NAD(+) + L-glutamate <-> H(+) + NADH(2-) + NH4(+) + 2-oxoglutarate | intracellular | 1.4.1.2, 1.4.1.3, 1.4.1.4 | P9301_07271 | -
MNXR31608_i: L-glutamate:NAD+ oxidoreductase (transaminating) | H(+) + NADH(2-) + 2-oxoglutarate + L-glutamine zwitterion <-> NAD(+) + 2 L-glutamate | intracellular | 1.4.1.14 | P9301_07271 | -
MNXR31609_i: L-Glutamate:NADP+ oxidoreductase (transaminating) | H(+) + 2-oxoglutarate + L-glutamine zwitterion + NADPH <-> NADP(+) + 2 L-glutamate | intracellular | 1.4.1.13 | P9301_07271 | -
MNXR33333_i: L-Glutamate:NADP+ oxidoreductase (deaminating) | H2O + NADP(+) + L-glutamate <-> H(+) + NH4(+) + 2-oxoglutarate + NADPH | intracellular | 1.4.1.13, 1.4.1.2, 1.4.1.3, 1.4.1.4 | P9301_07271 | -

Genes: P9301_09391, P9301_17041, P9301_06411, P9301_13131, P9301_13731, P9301_07271